One subsystem of KBase model GCF_000017265.1, a genome-scale metabolic model of Phenylobacterium zucineum HLK1: 11 reactions and 8 genes.
The model file names no subsystems; reactions are grouped by the subsystem or pathway that their identifiers have in BiGG, VMH, KEGG or MetaCyc, so a group may be only a fragment of its pathway.

reaction | equation | compartment | EC | gene rule | PMID
CoA:apo-[acyl-carrier-protein] pantetheinephosphotransferase | CoA + apo-ACP <=> Adenosine 3-5-bisphosphate + ACP | cytosol | 2.7.8.-, 2.7.8.7 | PHZ_RS10320 | -
ATP:pantothenate 4'-phosphotransferase | ATP + PAN <=> ADP + H+ + 4-phosphopantothenate | cytosol | 2.7.1.33 | PHZ_RS09850 | -
(R)-4'-Phosphopantothenate:L-cysteine ligase | CTP + L-Cysteine + 4-phosphopantothenate => PPi + CMP + 2 H+ + (R)-4'-Phosphopantothenoyl-L-cysteine | cytosol | 6.3.2.5 | PHZ_RS18940 | -
N-[(R)-4'-Phosphopantothenoyl]-L-cysteine carboxy-lyase | H+ + (R)-4'-Phosphopantothenoyl-L-cysteine => CO2 + Phosphopantetheine | cytosol | 4.1.1.36 | PHZ_RS18940 | -
ATP:pantetheine-4'-phosphate adenylyltransferase | ATP + Phosphopantetheine <=> PPi + Dephospho-CoA | cytosol | 2.7.7.3 | PHZ_RS07680 | -
ATP:dephospho-CoA 3'-phosphotransferase | ATP + Dephospho-CoA => ADP + CoA + H+ | cytosol | 2.7.1.24 | PHZ_RS00020 | -
(R)-4'-Phosphopantothenate:L-cysteine ligase | ATP + L-Cysteine + 4-phosphopantothenate => PPi + AMP + 2 H+ + (R)-4'-Phosphopantothenoyl-L-cysteine | cytosol | 6.3.2.5, 6.3.2.51 | PHZ_RS18940 | -
(R)-Pantoate:NADP+ 2-oxidoreductase | NADP + Pantoate <=> NADPH + H+ + 2-Dehydropantoate | cytosol | 1.1.1.169 | PHZ_RS04220 | -
5,10-Methylenetetrahydrofolate:3-methyl-2-oxobutanoate hydroxymethyltransferase | H2O + 3-Methyl-2-oxobutanoate + 5-10-Methylenetetrahydrofolate <=> Tetrahydrofolate + 2-Dehydropantoate | cytosol | 2.1.2.11 | PHZ_RS08455 | -
2,3-Dihydroxy-3-methylbutanoate:NADP+ oxidoreductase (isomerizing) | NADPH + H+ + ALCTT <=> NADP + 2,3-Dihydroxy-isovalerate | cytosol | 1.1.1.86 | PHZ_RS04220 | -
2,3-Dihydroxy-3-methylbutanoate hydro-lyase | 2,3-Dihydroxy-isovalerate => H2O + 3-Methyl-2-oxobutanoate | cytosol | 4.2.1.9 | PHZ_RS10865 | -

Subsystem: Pantothenate and CoA biosynthesis